AGORA2 Streptococcus intermedius F0395: Glycine, serine, alanine, and threonine metabolism
Organism: Streptococcus intermedius F0395
10 reactions and 10 genes.

- L-aspartate + ATP → 4-Phospho-L-aspartate + ADP in the cytosol. aspartate kinase, irreversible, encoded by 857292.4.1236.peg.
- L-Aspartate 4-semialdehyde + NADP+ + phosphate ⇌ 4-Phospho-L-aspartate + H+ + NADPH in the cytosol. aspartate-semialdehyde dehydrogenase (EC 1.2.1.11), encoded by 857292.4.734_2.peg. MetaNetX MNXR832.
- Choline + NAD+ → betaine aldehyde + H+ + NADH in the cytosol. choline dehydrogenase (EC 1.1.1.-, 1.1.1.1), encoded by HMPREF9682_RS08100. Rhea 33054; KEGG R08557; MetaNetX MNXR96697.
- S-Aminomethyldihydrolipoylprotein + 5,6,7,8-Tetrahydrofolate → Dihydrolipolprotein + 5,10-Methylenetetrahydrofolate + Ammonium in the cytosol. glycine cleavage complex (EC 2.1.2.10), encoded by WP_003071273.1 or HMPREF9682_RS08285. MetaNetX MNXR82977.
- L-serine + 5,6,7,8-Tetrahydrofolate ⇌ Glycine + H2O + 5,10-Methylenetetrahydrofolate in the cytosol. Glycine Hydroxymethyltransferase, Reversible (EC 2.1.2.1), encoded by 857292.4.554.peg. Rhea 15484; KEGG R00945; MetaNetX MNXR100142.
- L-homoserine + NAD+ ⇌ L-Aspartate 4-semialdehyde + H+ + NADH in the cytosol. homoserine dehydrogenase (NADH) (EC 1.1.1.3), encoded by 857292.4.713.peg. MetaNetX MNXR3044.
- L-homoserine + NADP+ ⇌ L-Aspartate 4-semialdehyde + H+ + NADPH in the cytosol. homoserine dehydrogenase (NADPH) (EC 1.1.1.3), encoded by 857292.4.713.peg. MetaNetX MNXR3045.
- ATP + L-homoserine → ADP + H+ + O-phosphonato-L-homoserine(2-) in the cytosol. homoserine kinase (EC 2.7.1.39), encoded by 857292.4.712_6.peg. Rhea 13988; KEGG R01771; MetaNetX MNXR100737.
- H2O + O-phosphonato-L-homoserine(2-) → phosphate + L-threonine in the cytosol. Threonine Synthase (EC 4.2.3.1), encoded by 857292.4.1659.peg. KEGG R01466; MetaNetX MNXR104846.
- H2O + O-Phospho-L-serine → phosphate + L-serine in the cytosol. Phosphoserine Phosphatase (L-Serine) (EC 3.1.3.3), encoded by 857292.4.376_4.peg. Rhea 21211; KEGG R00582; MetaNetX MNXR103260.

Genes: 857292.4.734_2.peg, 857292.4.1236.peg, HMPREF9682_RS08100, WP_003071273.1, HMPREF9682_RS08285, 857292.4.554.peg, 857292.4.713.peg, 857292.4.712_6.peg, 857292.4.376_4.peg, 857292.4.1659.peg